Organism: Bacteroides coprocola
Category: Metabolite Pathway / Metabolic
Propagated by homology from SMP0000847

Summary
Glycolic acid is introduced into the cytoplasm through either a glycolate / lactate:H+ symporter or a acetate / glycolate transporter. Once inside, glycolic acid reacts with an oxidized electron-transfer flavoprotein through a glycolate oxidase resulting in a reduced acceptor and glyoxylic acid. Glyoxylic acid can also be obtained from the introduction of glyoxylic acid. It can also be obtained from the metabolism of (S)-allantoin. S-allantoin is introduced into the cytoplasm through a purine and pyrimidine transporter(allantoin specific). Once inside, the compound reacts with water through a allantoinase resulting in hydrogen ion and allantoic acid. Allantoic acid then reacts with water and hydrogen ion through a allantoate amidohydrolase resulting in a carbon dioxide, ammonium and S-ureidoglycine. The latter compound reacts with water through a S-ureidoglycine aminohydrolase resulting in ammonium and S-ureidoglycolic acid which in turn reacts with a Ureidoglycolate lyase resulting in urea and glyoxylic acid. Glyoxylic acid can either be metabolized into L-malic acid by a reaction with acetyl-CoA and Water through a malate synthase G which also releases hydrogen ion and Coenzyme A. L-malic acid is then incorporated into the TCA cycle. Glyoxylic acid can also be metabolized by glyoxylate carboligase, releasing a carbon dioxide and tartronate semialdehyde. The latter compound is then reduced by an NADH driven tartronate semialdehyde reductase 2 resulting in glyceric acid. Glyceric acid is phosphorylated by a glycerate kinase 2 resulting in a 3-phosphoglyceric acid. This compound is then integrated into various other pathways: cysteine biosynthesis, serine biosynthesis and glycolysis and pyruvate dehydrogenase.

Pathway: Glycolate and Glyoxylate Degradation (SMP0411594)